A KEGG organism pathway
Organism: Sphingopyxis sp. OPL5 (Prokaryotes > Bacteria > Alphaproteobacteria > Sphingopyxis)
Derived from the reference map by orthology, which does not show that the pathway is active here.
Only part of this genome's gene assignments is listed here.

Reaction sequence 1 (genes listed for only part of it):
1) D-Fructose 6-phosphate => D-Glucosamine 6-phosphate. Reaction R00768.
2) D-Glucosamine 6-phosphate => alpha-D-Glucosamine 1-phosphate. Reaction R02060.
3) alpha-D-Glucosamine 1-phosphate => N-Acetyl-alpha-D-glucosamine 1-phosphate. Acetyl-CoA + alpha-D-Glucosamine 1-phosphate <=> CoA + N-Acetyl-alpha-D-glucosamine 1-phosphate (R05332, EC 2.3.1.157). Catalysed by bifunctional UDP-N-acetylglucosamine pyrophosphorylase / glucosamine-1-phosphate N-acetyltransferase: glmU (EEB18_017680).
4) N-Acetyl-alpha-D-glucosamine 1-phosphate => UDP-N-acetyl-alpha-D-glucosamine. UTP + N-Acetyl-alpha-D-glucosamine 1-phosphate <=> Diphosphate + UDP-N-acetyl-alpha-D-glucosamine (R00416, EC 2.7.7.23). Catalysed by bifunctional UDP-N-acetylglucosamine pyrophosphorylase / glucosamine-1-phosphate N-acetyltransferase: glmU.
5) UDP-N-acetyl-alpha-D-glucosamine => UDP-N-acetyl-3-(1-carboxyvinyl)-D-glucosamine. Phosphoenolpyruvate + UDP-N-acetyl-alpha-D-glucosamine <=> UDP-N-acetyl-3-(1-carboxyvinyl)-D-glucosamine + Orthophosphate (R00660, EC 2.5.1.7). Catalysed by UDP-N-acetylglucosamine 1-carboxyvinyltransferase: murA (EEB18_005735).
6) UDP-N-acetyl-3-(1-carboxyvinyl)-D-glucosamine => UDP-N-acetylmuramate. UDP-N-acetylmuramate + NAD+ <=> UDP-N-acetyl-3-(1-carboxyvinyl)-D-glucosamine + NADH + H+ (R03191, EC 1.3.1.98). Catalysed by UDP-N-acetylmuramate dehydrogenase: murB (EEB18_017280). Alternatively: UDP-N-acetylmuramate + NADP+ <=> UDP-N-acetyl-3-(1-carboxyvinyl)-D-glucosamine + NADPH + H+ (R03192, EC 1.3.1.98). Catalysed by UDP-N-acetylmuramate dehydrogenase: murB.

Reaction sequence 2 (genes listed for only part of it):
1) D-Ribulose 5-phosphate => D-Arabinose 5-phosphate. Reaction R01530.
2) D-Arabinose 5-phosphate => 3-Deoxy-D-manno-octulosonate 8-phosphate. 3-Deoxy-D-manno-octulosonate 8-phosphate + Orthophosphate <=> Phosphoenolpyruvate + D-Arabinose 5-phosphate + H2O (R03254, EC 2.5.1.55). Catalysed by 2-dehydro-3-deoxyphosphooctonate aldolase (KDO 8-P synthase): kdsA (EEB18_019780).
3) 3-Deoxy-D-manno-octulosonate 8-phosphate => 3-Deoxy-D-manno-octulosonate. Reaction R03350.
4) 3-Deoxy-D-manno-octulosonate => CMP-3-deoxy-D-manno-octulosonate. CTP + 3-Deoxy-D-manno-octulosonate <=> Diphosphate + CMP-3-deoxy-D-manno-octulosonate (R03351, EC 2.7.7.38). Catalysed by 3-deoxy-manno-octulosonate cytidylyltransferase (CMP-KDO synthetase): EEB18_019705.

Reaction sequence 3 (genes listed for only part of it):
1) D-Glucose 1-phosphate => CDP-glucose. CTP + D-Glucose 1-phosphate <=> Diphosphate + CDP-glucose (R00956, EC 2.7.7.33). Catalysed by glucose-1-phosphate cytidylyltransferase: rfbF (EEB18_018725).
2) CDP-glucose => CDP-4-dehydro-6-deoxy-D-glucose. CDP-glucose <=> CDP-4-dehydro-6-deoxy-D-glucose + H2O (R02426, EC 4.2.1.45). Catalysed by CDP-glucose 4,6-dehydratase: rfbG (EEB18_018720).
3) CDP-4-dehydro-6-deoxy-D-glucose => CDP-4-dehydro-3,6-dideoxy-D-glucose. Reaction R03391 or R03392.
4) CDP-4-dehydro-3,6-dideoxy-D-glucose => CDP-abequose. Reaction R08711.

Further reactions:
- UDP-N-acetyl-alpha-D-glucosamine => UDP-2-acetamido-4-dehydro-2,6-dideoxyglucose. UDP-N-acetyl-alpha-D-glucosamine <=> UDP-2-acetamido-4-dehydro-2,6-dideoxyglucose + H2O (R10266, EC 4.2.1.135). Catalysed by UDP-N-acetylglucosamine 4,6-dehydratase: EEB18_018905.
- D-Mannose 6-phosphate <=> D-Mannose 1-phosphate (R01818, EC 5.4.2.8). Catalysed by phosphomannomutase: EEB18_010225.
- GDP-mannose => GDP-4-dehydro-6-deoxy-D-mannose. GDP-mannose <=> GDP-4-dehydro-6-deoxy-D-mannose + H2O (R00888, EC 4.2.1.47). Catalysed by GDPmannose 4,6-dehydratase: gmd (EEB18_018740).
- dTDP-4-oxo-6-deoxy-D-glucose <=> dTDP-4-dehydro-beta-L-rhamnose (R06514, EC 5.1.3.13). Catalysed by dTDP-4-dehydrorhamnose 3,5-epimerase: EEB18_018715.
- D-Glucose 1-phosphate => UDP-glucose. UTP + D-Glucose 1-phosphate <=> Diphosphate + UDP-glucose (R00289, EC 2.7.7.9). Catalysed by UTP--glucose-1-phosphate uridylyltransferase: galU (EEB18_006870).
- UDP-glucuronate <=> UDP-D-galacturonate (R01385, EC 5.1.3.6). Catalysed by UDP-glucuronate 4-epimerase: EEB18_018745.
- UDP-N-acetyl-alpha-D-glucosamine <=> UDP-N-acetyl-D-mannosamine (R00420, EC 5.1.3.14). Catalysed by UDP-N-acetylglucosamine 2-epimerase (non-hydrolysing): wecB (EEB18_018915).
- alpha-D-Glucose 6-phosphate <=> D-Fructose 6-phosphate (R13199, EC 5.3.1.9). Catalysed by glucose-6-phosphate isomerase: pgi (EEB18_020580).

The pathway described above: Biosynthesis of nucleotide sugars - Sphingopyxis sp. OPL5
KEGG pathway spog01250
Class: Pathway map

Modules complete in this genome:
- UDP-GlcNAc biosynthesis, prokaryotes, Fru-6P => UDP-GlcNAc (M00909)
- UDP-MurNAc biosynthesis, Fru-6P => UDP-MurNAc (M00995)
- UDP-GlcA/GalA biosynthesis, UDP-Glc => UDP-GlcA => UDP-GalA (M00999)
- UDP-QuiNAc biosynthesis, UDP-GlcNAc => UDP-QuiNAc (M01009)
- UDP-ManNAcA biosynthesis, UDP-GlcNAc => UDP-ManNAcA (M01014)
- GDP-Man biosynthesis, Fru-6P => GDP-Man (M01000)
